Glutamate metabolism in Escherichia coli KTE173
Subsystem of AGORA2 Escherichia coli KTE173, a genome-scale metabolic model of Escherichia coli KTE173, version 2.01. It holds 12 reactions and 21 genes.

- D-Glutamate ⇌ 5-Oxo-D-proline + H2O in the cytosol. D-Glutamate hydro-lyase (cyclizing), encoded by A133_RS08870.
- D-Glutamate ⇌ L-glutamate in the cytosol. glutamate racemase (EC 5.1.1.3), encoded by 1181724.3.5092.peg.
- 4-Aminobutanoate + 2-Oxoglutarate ⇌ L-glutamate + Succinic semialdehyde in the cytosol. 4-aminobutyrate transaminase (EC 2.6.1.19), encoded by A133_RS08645.
- 2-Oxoglutarate + L-alanine ⇌ L-glutamate + Pyruvate in the cytosol. L-Alanine Transaminase (EC 2.6.1.2), encoded by 1181724.3.2888.peg.
- ATP + L-glutamate + H+ ⇌ ADP + L-Glutamyl 1-phosphate in the cytosol. ATP:L-glutamate 1-phosphotransferase, encoded by WP_000111269.1 or A133_RS07285.
- ATP + L-glutamate + Ammonium → ADP + L-glutamine + H+ + phosphate in the cytosol. Glutamine Synthetase (EC 6.3.1.2), encoded by 1181724.3.4982_18.peg.
- L-glutamine + H2O → L-glutamate + Ammonium in the cytosol. glutaminase (EC 1.4.1.13, 1.4.7.1, 3.5.1.2, 3.5.1.38, 4.3.3.6, 6.3.4.2, 6.3.5.2, 6.3.5.4, 6.3.5.5), encoded by 1181724.3.1085.peg or 1181724.3.2106.peg.
- L-glutamate + H+ → 4-Aminobutanoate + CO2 in the cytosol. Glutamate Decarboxylase (EC 4.1.1.15), encoded by (A133_RS02555 or A133_RS14295) or (WP_000978630.1 or WP_001295380.1).
- 2 L-glutamate + NADP+ ⇌ 2-Oxoglutarate + L-glutamine + H+ + NADPH in the cytosol. L-Glutamate:NADP+ oxidoreductase (transaminating) (EC 1.4.1.13), encoded by A133_RS04075 and (A133_RS08810 or A133_RS04070).
- 2-Oxoglutarate + L-glutamine + H+ + NADH → 2 L-glutamate + NAD+ in the cytosol. glutamate synthase (NADH2) (EC 1.4.1.13), encoded by 1181724.3.3121_2.peg or 1181724.3.3254_2.peg or 1181724.3.4290_1.peg or 1181724.3.4291_2.peg.
- 1-Pyrroline-5-carboxylate + 2 H2O + NAD+ → L-glutamate + H+ + NADH in the cytosol. 1-pyrroline-5-carboxylate dehydrogenase (EC 1.5.1.12), encoded by A133_RS16555.
- L-Glutamate 5-semialdehyde + H2O + NAD+ → L-glutamate + 2 H+ + NADH in the cytosol. 1-pyrroline-5-carboxylate dehydrogenase (EC 1.5.1.12), encoded by A133_RS16555.

Genes: A133_RS08645, 1181724.3.2888.peg, WP_000111269.1, A133_RS07285, 1181724.3.4982_18.peg, A133_RS02555, A133_RS14295, WP_000978630.1, WP_001295380.1, A133_RS08870, 1181724.3.1085.peg, 1181724.3.2106.peg, A133_RS04075, A133_RS08810, A133_RS04070, 1181724.3.5092.peg, 1181724.3.3121_2.peg, 1181724.3.3254_2.peg, 1181724.3.4290_1.peg, 1181724.3.4291_2.peg, A133_RS16555